One subsystem of Path2Models BMID000000142622, a genome-scale metabolic model of Mycobacterium tuberculosis RGTB423: 2 reactions and 17 genes.
The model assigns no subsystems; reactions are grouped by the KEGG pathway of their KEGG reaction, so a group may be only a fragment of its pathway. Arrows are two-way because the pipeline did not curate directions.

1. (3S)-3-hydroxyacyl-CoA hydro-lyase, EC 4.2.1.17
   H2O + 2,3-didehydroadipoyl-CoA <-> 3-hydroxyadipyl-CoA  (intracellular)
   Genes: MRGA423_01425 or MRGA423_02875 or MRGA423_03940 or MRGA423_04195 or MRGA423_05675 or MRGA423_06075 or MRGA423_06695 or MRGA423_07120 or MRGA423_09230 or MRGA423_12040 or MRGA423_15515 or MRGA423_21260 or MRGA423_22190 or MRGA423_22435 or MRGA423_23780 or MRGA423_05390

2. (S)-3-hydroxyacyl-CoA:NAD+ oxidoreductase, EC 1.1.1.157, 1.1.1.35
   H(+) + NADH(2-) + 3-oxoadipyl-CoA(5-) <-> 3-hydroxyadipyl-CoA + NAD(+)  (intracellular)
   Genes: MRGA423_10730 or MRGA423_05390

Subsystem: Caprolactam degradation